One subsystem of Model Exported from COBRA Toolbox (hongzhonglu/yeast_GEM_multi_omics_analysis), a genome-scale metabolic model of Saccharomyces cerevisiae S288C: 9 reactions and 22 genes.

reaction | equation | compartment | EC | gene rule | PMID
1,3-beta-glucan synthase | UDP-D-glucose → (1->3)-beta-D-glucan + H+ + UDP | cytoplasm | - | (RHO1 and FKS1) or (RHO1 and GSC2) or (RHO1 and FKS3) | -
1,6-beta-glucan synthase | UDP-D-glucose → (1->6)-beta-D-glucan + H+ + UDP | cytoplasm | - | SKN1 or KRE6 | -
alpha,alpha-trehalase | H2O + trehalose → 2 D-glucose | cytoplasm | - | ATH1 or NTH2 | -
alpha,alpha-trehalose-phosphate synthase (UDP-forming) | D-glucose 6-phosphate + UDP-D-glucose → alpha,alpha-trehalose 6-phosphate + H+ + UDP | cytoplasm | - | (TPS1 and TPS2 and TSL1) or (TPS1 and TPS2 and TPS3) | -
trehalose-phosphatase | alpha,alpha-trehalose 6-phosphate + H2O → phosphate + trehalose | cytoplasm | - | (TPS1 and TPS2 and TSL1) or (TPS1 and TPS2 and TPS3) | -
alpha,alpha-trehalase | H2O + trehalose → 2 D-glucose | cytoplasm | - | NTH1 | -
exo-1,3-beta-glucan glucohydrase | (1->3)-beta-D-glucan + H2O → D-glucose | cytoplasm | - | EXG2 or BGL2 or EXG1 or DSE4 or SPR1 | -
glycogen (starch) synthase | UDP-D-glucose → glycogen + H+ + UDP | cytoplasm | - | (GSY1 and GLG2) or (GSY1 and GLG1) or (GLG2 and GSY2) or (GLG1 and GSY2) | -
alpha-glucosidase | H2O + 6-O-alpha-D-glucopyranosyl-D-fructofuranose → D-fructose + D-glucose | cytoplasm | - | - | -

Subsystem: Starch and sucrose metabolism